AGORA2 Salmonella enterica subsp enterica serovar Enteritidis str 648901 16 16: NAD metabolism
Organism: Salmonella enterica subsp enterica serovar Enteritidis str 648901 16 16
19 reactions and 29 genes.

1. L-aspartate oxidase, EC 1.4.3.16
   L-aspartate + H2O + O2 => Hydrogen peroxide + Ammonium + Oxaloacetate  (cytosol)
   Genes: SEEE1616_RS27440 or WP_000989184.1

2. L-aspartate oxidase, EC 1.4.3.16
   L-aspartate + Fumarate => H+ + Iminoaspartate + Succinate  (cytosol)

3. quinolinate synthase, EC 4.1.99.-
   Dihydroxyacetone phosphate + Iminoaspartate => 2 H2O + phosphate + quinolinate(2-)  (cytosol)
   Genes: 984234.3.1277.peg

4. Nicotinate-Nucleotide Diphosphorylase (Carboxylating), EC 2.4.2.19
   2 H+ + 5-Phospho-alpha-D-ribose 1-diphosphate + quinolinate(2-) => CO2 + Nicotinate D-ribonucleotide + Diphosphate  (cytosol)
   Genes: 984234.3.3360.peg

5. Nicotinate-Nucleotide Adenylyltransferase, EC 2.7.7.1, 2.7.7.18
   ATP + H+ + Nicotinate D-ribonucleotide => Deamino-NAD+ + Diphosphate  (cytosol)
   Genes: 984234.3.4048.peg

6. NAD synthase (nh3), EC 6.3.1.5, 6.3.5.1
   ATP + Deamino-NAD+ + Ammonium => AMP + H+ + NAD+ + Diphosphate  (cytosol)
   Genes: 984234.3.1914.peg

7. NAD Synthase (Glutamine-Hydrolysing), EC 6.3.5.1
   ATP + Deamino-NAD+ + L-glutamine + H2O => AMP + L-glutamate + H+ + NAD+ + Diphosphate  (cytosol)
   Genes: WP_000970028.1

8. Nicotinate-nucleotide dimethylbenzimidazole phosphoribosyltransferase, EC 2.4.2.21
   5,6-Dimethylbenzimidazole + Nicotinate D-ribonucleotide => N1-(5-Phospho-alpha-D-ribosyl)-5,6-dimethylbenzimidazole + H+ + Nicotinate  (cytosol)
   Genes: WP_001193983.1 or SEEE1616_RS32965

9. NAPRTase, EC 2.4.2.11
   H+ + Nicotinate + 5-Phospho-alpha-D-ribose 1-diphosphate => Nicotinate D-ribonucleotide + Diphosphate  (cytosol)
   Genes: SEEE1616_RS38445 or WP_000191404.1

10. Nicotinate D-Ribonucleotide Phosphohydrolase, EC 3.1.3.-, 3.1.3.5
   H2O + Nicotinate D-ribonucleotide => Nicotinate D-ribonucleoside + phosphate  (cytosol)
   Genes: SEEE1616_RS27245 or SEEE1616_RS31790 or SEEE1616_RS40990 or SEEE1616_RS47990

11. nucleotide phosphatase, EC 2.4.2.1
   H+ + Nicotinate + alpha-D-Ribose 1-phosphate <=> Nicotinate D-ribonucleoside + phosphate  (cytosol)
   Genes: SEEE1616_RS41280 or (WP_000224865.1 or WP_001119748.1)

12. L-aspartate oxidase, EC 1.4.3.16
   L-aspartate + O2 => Hydrogen peroxide + H+ + Iminoaspartate  (cytosol)
   Genes: 984234.3.424.peg

13. NAD Kinase, EC 2.7.1.23
   ATP + NAD+ => ADP + H+ + NADP+  (cytosol)
   Genes: SEEE1616_RS39335

14. NAD kinase (dTTP), EC 2.7.1.23
   dTTP + NAD+ => dTDP + H+ + NADP+  (cytosol)
   Genes: SEEE1616_RS39335

15. nicotinamide-nucleotide adenylyltransferase, EC 2.7.7.1, 2.7.7.18
   ATP + H+ + NMN => NAD+ + Diphosphate  (cytosol)
   Genes: SEEE1616_RS41250 or SEEE1616_RS43910

16. NMN phosphatase, EC 3.1.3.2
   ADP + H+ + NMN => ATP + N-Ribosylnicotinamide  (cytosol)
   Genes: SEEE1616_RS41250 or SEEE1616_RS40930

17. Purine-Nucleoside Phosphorylase, EC 2.4.2.-, 2.4.2.1
   phosphate + N-Ribosylnicotinamide <=> H+ + Nicotinamide + alpha-D-Ribose 1-phosphate  (cytosol)
   Genes: SEEE1616_RS41280 or (WP_001119748.1 or WP_000224865.1)

18. nicotinamidase, EC 3.5.1.19
   H2O + Nicotinamide => Nicotinate + Ammonium  (cytosol)
   Genes: WP_000106464.1

19. NAD(P) transhydrogenase (B-specific), EC 1.6.1.1
   NAD+ + NADPH <=> NADH + NADP+  (cytosol)
   Genes: (WP_001120789.1 or SEEE1616_RS27360) or SEEE1616_RS26280 or (WP_000014056.1 or SEEE1616_RS26275)